SRR9222463.asm1 (Gibbons-Lab/2021_microbiome_course_data): Alternate Carbon Metabolism
Organism: an organism or community that the file does not name
111 reactions and 103 genes.
The model file names no subsystems; reactions are grouped by the subsystem or pathway that their identifiers have in BiGG, VMH, KEGG or MetaCyc, so a group may be only a fragment of its pathway.

1. 1,3-propanediol dehydrogenase (13PPDH2)
   3-Hydroxypropanal + H+ + Nicotinamide adenine dinucleotide phosphate - reduced <-> 1,3-Propanediol + Nicotinamide adenine dinucleotide phosphate  (cytosol)
   Genes: k79_126_24

2. 2-dehydro-3-deoxy-D-arabinonate Aldolase (2DDARAA)
   2-dehydro-3-deoxy-D-arabinonate <-> Glycolaldehyde + Pyruvate  (cytosol)
   Genes: k79_53_26

3. 2-dehydro-D-gluconate reductase (NADH) (2DGLCNRx)
   2-Dehydro-D-gluconate + H+ + Nicotinamide adenine dinucleotide - reduced -> D-Gluconate + Nicotinamide adenine dinucleotide  (cytosol)

4. 5-keto-D-gluconate 5-reductase (5DKGR)
   D-Gluconate + Nicotinamide adenine dinucleotide <-> 5-Dehydro-D-gluconate + H+ + Nicotinamide adenine dinucleotide - reduced  (cytosol)
   Genes: k79_20_18

5. Gluconokinase (GNK), EC 2.7.1.12
   ATP + D-Gluconate -> 6-Phospho-D-gluconate + ADP + H+  (cytosol)
   Genes: k79_177_51

6. Alpha-amylase (periplasm) (AAMYLpp)
   1,4-alpha-D-glucan -> Maltohexaose  (periplasm)
   Genes: k79_10_10 or k79_75_102

7. Arbutin 6-phosphate glucohydrolase (AB6PGH), EC 3.2.1.86
   Arbutin 6-phosphate + H2O -> D-Glucose 6-phosphate + Hydroquinone  (cytosol)
   Genes: k79_125_28 or k79_21_7 or k79_27_23 or k79_62_97 or (k79_125_28 and k79_21_7)

8. Phosphoglucomutase (PGMT), EC 5.4.2.2, 5.4.2.5, 5.4.2.8
   D-Glucose 1-phosphate <-> D-Glucose 6-phosphate  (cytosol)
   Genes: k79_18_8 or k79_36_31 or k79_62_17 or k79_62_24 or k79_75_66

9. N-acetylmuramate 6-phosphate hydrolase (ACM6PH), EC 4.2.1.126
   N-acetylmuramate 6-phosphate + H2O -> N-Acetyl-D-glucosamine 6-phosphate + D-Lactate  (cytosol)
   Genes: k79_125_32

10. N-acetylglucosamine-6-phosphate deacetylase (AGDC), EC 3.5.1.25
   N-Acetyl-D-glucosamine 6-phosphate + H2O -> Acetate + D-Glucosamine 6-phosphate  (cytosol)
   Genes: k79_161_22 or k79_171_55

11. Glucosamine-6-phosphate deaminase (G6PDA), EC 3.5.99.6
   D-Glucosamine 6-phosphate + H2O -> D-Fructose 6-phosphate + Ammonium  (cytosol)
   Genes: k79_171_56 or k79_53_22

12. Allulose 6-phosphate epimerase (ALLULPE), EC 5.1.3.-
   Allulose 6-phosphate <-> D-Fructose 6-phosphate  (cytosol)
   Genes: k79_96_26

13. D-fructose 6-phosphate phosphatase (F6PP)
   D-Fructose 6-phosphate + H2O -> D-Fructose + Phosphate  (cytosol)
   Genes: k79_34_2 or k79_50_50 or k79_94_22

14. Hexokinase (D-fructose:ATP) (HEX7), EC 2.7.1.1, 2.7.1.4
   ATP + D-Fructose -> ADP + D-Fructose 6-phosphate + H+  (cytosol)
   Genes: k79_133_47 or k79_133_54 or k79_62_95 or k79_67_2 or k79_76_12 or k79_76_13

15. Mannitol-1-phosphate 5-dehydrogenase (M1PD), EC 1.1.1.17
   D-Mannitol 1-phosphate + Nicotinamide adenine dinucleotide <-> D-Fructose 6-phosphate + H+ + Nicotinamide adenine dinucleotide - reduced  (cytosol)

16. Sorbitol-6-phosphate dehydrogenase (SBTPD), EC 1.1.1.140
   Nicotinamide adenine dinucleotide + D-Sorbitol 6-phosphate <-> D-Fructose 6-phosphate + H+ + Nicotinamide adenine dinucleotide - reduced  (cytosol)

17. N-acetylmannosamine 6-phosphate epimerase (AMANAPEr), EC 5.1.3.9
   N-Acetyl-D-mannosamine 6-phosphate <-> N-Acetyl-D-glucosamine 6-phosphate  (cytosol)
   Genes: k79_53_16

18. N-Acetylneuraminate lyase (ACNML), EC 4.1.3.3
   N-Acetylneuraminate -> N-Acetyl-D-mannosamine + Pyruvate  (cytosol)
   Genes: k79_53_26

19. N-acetyl-D-mannosamine kinase (AMANK), EC 2.7.1.60
   N-Acetyl-D-mannosamine + ATP -> N-Acetyl-D-mannosamine 6-phosphate + ADP + H+  (cytosol)
   Genes: k79_125_33 or k79_53_23 or k79_76_13

20. Alcohol dehydrogenase (methanol) (ALCD1), EC 1.1.1.244
   Methanol + Nicotinamide adenine dinucleotide <-> Formaldehyde + H+ + Nicotinamide adenine dinucleotide - reduced  (cytosol)
   Genes: k79_27_18

21. Alcohol dehydrogenase (butanol) (ALCD4), EC 1.1.1.-
   Butanol + Nicotinamide adenine dinucleotide <-> Butanal + H+ + Nicotinamide adenine dinucleotide - reduced  (cytosol)
   Genes: k79_112_31 or k79_27_18

22. Aldehyde dehydrogenase (butanal, NAD) (ALDD4)
   Butanal + H2O + Nicotinamide adenine dinucleotide -> Butyrate (n-C4:0) + 2 H+ + Nicotinamide adenine dinucleotide - reduced  (cytosol)
   Genes: k79_104_64

23. Aldehyde dehydrogenase (phenylacetaldehyde, NAD) (ALDD19xr), EC 1.2.1.39, 1.2.1.5
   H2O + Nicotinamide adenine dinucleotide + Phenylacetaldehyde <-> 2 H+ + Nicotinamide adenine dinucleotide - reduced + Phenylacetic acid  (cytosol)
   Genes: k79_104_64

24. Aldehyde dehydrogenase (propanal, NADP) (ALDD3y)
   H2O + Nicotinamide adenine dinucleotide phosphate + Propanal -> 2 H+ + Nicotinamide adenine dinucleotide phosphate - reduced + Propionate (n-C3:0)  (cytosol)
   Genes: k79_126_24

25. Propionate kinase (PPAKr), EC 2.7.2.15
   ADP + Propanoyl phosphate <-> ATP + Propionate (n-C3:0)  (cytosol)
   Genes: k79_12_12

26. Allose kinase (ALLK), EC 2.7.1.55
   D-Allose + ATP -> ADP + D-Allose 6-phosphate + H+  (cytosol)
   Genes: k79_130_1

27. Allose 6-phosphate isomerase (ALLPI), EC 5.3.1.6
   D-Allose 6-phosphate <-> Allulose 6-phosphate  (cytosol)
   Genes: k79_183_62

28. Allantoate amidohydrolase (ALLTAMH), EC 3.5.3.9
   Allantoate + 2 H2O + 2 H+ -> CO2 + 2 Ammonium + (-)-Ureidoglycolate  (cytosol)

29. Altronate hydrolase (ALTRH), EC 4.2.1.7
   D-Altronate -> 2-Dehydro-3-deoxy-D-gluconate + H2O  (cytosol)
   Genes: k79_20_12

30. 2-dehydro-3-deoxygluconokinase (DDGLK), EC 2.7.1.178, 2.7.1.45
   2-Dehydro-3-deoxy-D-gluconate + ATP -> 2-Dehydro-3-deoxy-D-gluconate 6-phosphate + ADP + H+  (cytosol)
   Genes: k79_20_17

31. L-ascorbate 6-phosphate lactonase (ASCBPL), EC 3.1.1.-
   L-ascorbate-6-phosphate + H2O -> 3-keto-L-gulonate-6-phosphate + H+  (cytosol)

32. 3-keto-L-gulonate 6-phosphate decarboxylase (KG6PDC), EC 4.1.1.85
   3-keto-L-gulonate-6-phosphate + H+ -> CO2 + L-Xylulose 5-phosphate  (cytosol)

33. L-xylulose 5-phosphate 3-epimerase (X5PL3E), EC 5.-.-.-, 5.1.3.22
   L-Xylulose 5-phosphate -> L-Ribulose 5-phosphate  (cytosol)

34. L-ribulose-phosphate 4-epimerase (RBP4E), EC 5.1.3.4
   L-Ribulose 5-phosphate <-> D-Xylulose 5-phosphate  (cytosol)
   Genes: k79_96_26

35. 6-phospho-beta-glucosidase (BGLA1)
   6-Phospho-beta-D-glucosyl-(1,4)-D-glucose + H2O -> D-Glucose 6-phosphate + D-Glucose  (cytosol)
   Genes: k79_125_28 or k79_21_7 or k79_27_23 or k79_62_97

36. 3,5-cyclic-nucleotide phosphodiesterase (CDGUNPD)
   Cyclic diguanosine monophosphate + H2O -> 5-Phosphoguanylyl(3->5)guanosine + H+  (cytosol)
   Genes: k79_55_31 or k79_61_24 or k79_62_78 or k79_62_91 or k79_65_9

37. Cytidine hydrolase (CYTDH), EC 3.2.2.3, 3.2.2.8
   Cytidine + H2O -> Cytosine + D-Ribose  (cytosol)
   Genes: k79_36_14

38. Ribokinase (RBK), EC 2.7.1.15
   ATP + D-Ribose -> ADP + H+ + Alpha-D-Ribose 5-phosphate  (cytosol)
   Genes: k79_133_47 or k79_133_54 or k79_62_70 or k79_67_2

39. Phosphopentomutase (PPM), EC 5.4.2.2, 5.4.2.7
   Alpha-D-Ribose 1-phosphate <-> Alpha-D-Ribose 5-phosphate  (cytosol)
   Genes: k79_18_8 or k79_75_66 or k79_94_60

40. Ribose 5-phosphate phosphatase (R5PP)
   H2O + Alpha-D-Ribose 5-phosphate -> Phosphate + D-Ribose  (cytosol)
   Genes: k79_34_2 or k79_50_50 or k79_94_22

41. Diacetylchitobiose-6-phosphate hydrolase (DC6PH)
   Diacetylchitobiose-6-phosphate + H2O -> N-Acetyl-D-glucosamine 6-phosphate + N-Acetyl-D-glucosamine  (cytosol)
   Genes: k79_125_28

42. 2,5-diketo-D-gluconate reductase (DKGLCNR1)
   2,5-diketo-D-gluconate + H+ + Nicotinamide adenine dinucleotide phosphate - reduced -> 2-Dehydro-L-gulonate + Nicotinamide adenine dinucleotide phosphate  (cytosol)
   Genes: k79_21_10 or k79_48_9

43. 2-Dehydro-L-gulonate reductase to gluconate (NADH) (2DGULRGx)
   2-Dehydro-L-gulonate + H+ + Nicotinamide adenine dinucleotide - reduced -> D-Gluconate + Nicotinamide adenine dinucleotide  (cytosol)

44. Deoxyribokinase (DRBK), EC 2.7.1.15
   ATP + Deoxyribose -> 2-Deoxy-D-ribose 5-phosphate + ADP + H+  (cytosol)
   Genes: k79_133_47 or k79_62_70 or k79_67_2

45. Deoxyribose-phosphate aldolase (DRPA), EC 4.1.2.4
   2-Deoxy-D-ribose 5-phosphate -> Acetaldehyde + Glyceraldehyde 3-phosphate  (cytosol)
   Genes: k79_142_42

46. Aldehyde dehydrogenase (acetaldehyde, NAD) (ALDD2x), EC 1.2.1.3, 1.2.1.5
   Acetaldehyde + H2O + Nicotinamide adenine dinucleotide -> Acetate + 2 H+ + Nicotinamide adenine dinucleotide - reduced  (cytosol)
   Genes: k79_104_64

47. Aldehyde dehydrogenase (acetaldehyde, NADP) (ALDD2y), EC 1.2.1.-, 1.2.1.4, 1.2.1.5
   Acetaldehyde + H2O + Nicotinamide adenine dinucleotide phosphate -> Acetate + 2 H+ + Nicotinamide adenine dinucleotide phosphate - reduced  (cytosol)
   Genes: k79_104_64 or k79_126_24 or k79_141_4

48. Glyceraldehyde-3-phosphate phosphatase (GAPP)
   Glyceraldehyde 3-phosphate + H2O -> D-Glyceraldehyde + Phosphate  (cytosol)
   Genes: k79_36_31

49. Alcohol dehydrogenase (glycerol) (ALCD19), EC 1.1.1.21, 1.1.1.72
   D-Glyceraldehyde + H+ + Nicotinamide adenine dinucleotide - reduced <-> Glycerol + Nicotinamide adenine dinucleotide  (cytosol)
   Genes: k79_112_31 or k79_126_24 or k79_27_18 or k79_92_38

50. Glycerol dehydrogenase (GLYCDx), EC 1.1.1.6
   Glycerol + Nicotinamide adenine dinucleotide -> Dihydroxyacetone + H+ + Nicotinamide adenine dinucleotide - reduced  (cytosol)
   Genes: k79_99_9

51. Dihydroxyacetone phosphotransferase (DHAPT), EC 2.7.1.121
   Dihydroxyacetone + Phosphoenolpyruvate -> Dihydroxyacetone phosphate + Pyruvate  (cytosol)
   Genes: k79_123_4 or (k79_123_3 and k79_123_4)

52. Alkaline phosphatase (ALKP), EC 3.1.3.1, 3.1.3.2
   Dihydroxyacetone phosphate + H2O -> Dihydroxyacetone + Phosphate  (cytosol)
   Genes: k79_104_55

53. Glycerol-3-phosphate dehydrogenase (NADP) (G3PD2), EC 1.1.1.94
   Glycerol 3-phosphate + Nicotinamide adenine dinucleotide phosphate <-> Dihydroxyacetone phosphate + H+ + Nicotinamide adenine dinucleotide phosphate - reduced  (cytosol)
   Genes: k79_142_7

54. Tagatose-bisphosphate aldolase (TGBPA), EC 4.1.2.40
   D-Tagatose 1,6-biphosphate <-> Dihydroxyacetone phosphate + Glyceraldehyde 3-phosphate  (cytosol)
   Genes: k79_66_13

55. Glycerol kinase (GLYK), EC 2.7.1.30
   ATP + Glycerol -> ADP + Glycerol 3-phosphate + H+  (cytosol)
   Genes: k79_15_42

56. Glycerol-3-phosphatase (G3PT), EC 3.1.3.2, 3.1.3.21
   Glycerol 3-phosphate + H2O -> Glycerol + Phosphate  (cytosol)
   Genes: k79_10_13 or k79_34_2 or k79_94_22

57. Phosphopentomutase 2 (deoxyribose) (PPM2), EC 5.4.2.7
   2-Deoxy-D-ribose 1-phosphate <-> 2-Deoxy-D-ribose 5-phosphate  (cytosol)
   Genes: k79_94_60

58. D-fructose 1-phosphate phosphatase (F1PP)
   D-Fructose 1-phosphate + H2O -> D-Fructose + Phosphate  (cytosol)
   Genes: k79_50_50 or k79_94_22

59. Beta-fructofuranosidase (FFSD), EC 3.2.1.26
   H2O + Sucrose 6-phosphate -> D-Fructose + D-Glucose 6-phosphate  (cytosol)
   Genes: k79_133_48 or k79_180_24 or k79_67_1

60. Fructose-1-phosphate kinase (FRUK), EC 2.7.1.56
   ATP + D-Fructose 1-phosphate -> ADP + D-Fructose 1,6-bisphosphate + H+  (cytosol)
   Genes: k79_183_38 or k79_27_43 or k79_57_30

61. Glycerol 2-phosphate phosphatase (periplasmic) (G2PPpp), EC 3.1.3.19
   Glycerol 2-phosphate + H2O -> Glycerol + Phosphate  (periplasm)
   Genes: k79_104_55

62. Galactarate dehydratase (GALCTD), EC 4.2.1.42
   D-Galactarate -> 5-Dehydro-4-deoxy-D-glucarate + H2O  (cytosol)
   Genes: k79_20_12

63. 5-dehydro-4-deoxyglucarate aldolase (GLCRAL), EC 4.1.2.20
   5-Dehydro-4-deoxy-D-glucarate -> 2-Hydroxy-3-oxopropanoate + Pyruvate  (cytosol)

64. Tartronate semialdehyde reductase (TRSARr), EC 1.1.1.60
   2-Hydroxy-3-oxopropanoate + H+ + Nicotinamide adenine dinucleotide - reduced <-> (R)-Glycerate + Nicotinamide adenine dinucleotide  (cytosol)
   Genes: k79_123_8

65. A-galactosidase (melibiose) (GALS3), EC 3.2.1.22
   H2O + Melibiose -> D-Galactose + D-Glucose  (cytosol)
   Genes: k79_10_10 or k79_180_35 or k79_62_113

66. Galactokinase (GALKr), EC 2.7.1.6
   ATP + D-Galactose <-> ADP + Alpha-D-Galactose 1-phosphate + H+  (cytosol)
   Genes: k79_15_47

67. Gamma-glutamyl-gamma-aminobutyric acid hydrolase (GGGABAH), EC 3.5.1.94
   Gamma-glutamyl-gamma aminobutyric acid + H2O -> 4-Aminobutanoate + L-Glutamate  (cytosol)

68. Gamma glutamyl putrescine synthase (GGPTRCS), EC 6.3.1.11
   ATP + L-Glutamate + Putrescine -> ADP + Gamma-glutamyl-putrescine + H+ + Phosphate  (cytosol)
   Genes: k79_55_10

69. Gamma glutamyl putrescine oxidase (GGPTRCO)
   Gamma-glutamyl-putrescine + H2O + O2 -> Gamma-glutamyl-gamma-butyraldehyde + Hydrogen peroxide + Ammonium  (cytosol)
   Genes: k79_169_7

70. Glycine transaminase (GLYTA), EC 2.6.1.4, 2.6.1.44
   L-Glutamate + Glyoxylate -> 2-Oxoglutarate + Glycine  (cytosol)
   Genes: k79_50_85

71. Galactitol-1-phosphate dehydrogenase (GLTPD), EC 1.1.1.251
   Galactitol 1-phosphate + Nicotinamide adenine dinucleotide <-> H+ + Nicotinamide adenine dinucleotide - reduced + D-Tagatose 6-phosphate  (cytosol)

72. Phosphofructokinase (PFK_2), EC 2.7.1.11, 2.7.1.144, 2.7.1.56
   ATP + D-Tagatose 6-phosphate -> ADP + H+ + D-Tagatose 1,6-biphosphate  (cytosol)
   Genes: k79_12_9 or k79_133_47 or k79_183_38 or k79_57_30

73. Glucuronate isomerase (D-galacturonate) (GUI2), EC 5.3.1.12
   D-Galacturonate <-> D-Tagaturonate  (cytosol)
   Genes: k79_20_10

74. Tagaturonate reductase (TAGURr), EC 1.1.1.58
   D-Altronate + Nicotinamide adenine dinucleotide <-> H+ + Nicotinamide adenine dinucleotide - reduced + D-Tagaturonate  (cytosol)
   Genes: k79_20_11

75. Hydroxypyruvate reductase (NADH) (HPYRRx), EC 1.1.1.26, 1.1.1.29, 1.1.1.81
   H+ + Hydroxypyruvate + Nicotinamide adenine dinucleotide - reduced -> (R)-Glycerate + Nicotinamide adenine dinucleotide  (cytosol)
   Genes: k79_137_3 or k79_21_79

76. Acetyl-CoA:hexanoate-CoA transferase (HXCT), EC 2.8.3.8
   Acetyl-CoA + Hexanoate (n-C6:0) -> Acetate + Hexanoyl-CoA (n-C6:0CoA)  (cytosol)

77. Myo-Inositol:oxygen oxidoreductase (INOSTO), EC 1.13.99.1
   Myo-Inositol + O2 <-> D-Glucuronate + H2O + H+  (cytosol)

78. Glucuronate isomerase (D-glucuronate) (GUI1), EC 5.3.1.12
   D-Glucuronate <-> D-Fructuronate  (cytosol)
   Genes: k79_20_10

79. B-galactosidase (LACZ), EC 3.2.1.108, 3.2.1.23
   H2O + Lactose -> D-Galactose + D-Glucose  (cytosol)
   Genes: k79_138_1 or k79_76_40

80. B-galactosidase (LACZpp), EC 3.2.1.108, 3.2.1.23
   H2O + Lactose -> D-Galactose + D-Glucose  (periplasm)
   Genes: k79_171_5

81. Lactaldehyde dehydrogenase (LCADi), EC 1.2.1.22
   H2O + L-Lactaldehyde + Nicotinamide adenine dinucleotide -> 2 H+ + L-Lactate + Nicotinamide adenine dinucleotide - reduced  (cytosol)
   Genes: k79_104_64

82. Lacaldehyde reductase (S-propane-1,2-diol forming) (LCARS), EC 1.1.1.77
   H+ + L-Lactaldehyde + Nicotinamide adenine dinucleotide - reduced <-> (S)-Propane-1,2-diol + Nicotinamide adenine dinucleotide  (cytosol)
   Genes: k79_104_64 or k79_27_18

83. 2-O-alpha-mannosyl-6-phosphate-D-glycerate hydrolase (MANPGH), EC 3.2.1.170
   H2O + 2(alpha-D-Mannosyl-6-phosphate)-D-glycerate -> (R)-Glycerate + D-Mannose 6-phosphate  (cytosol)
   Genes: k79_76_8

84. Mannose 6-phosphate phosphatase (MN6PP)
   H2O + D-Mannose 6-phosphate -> D-Mannose + Phosphate  (cytosol)
   Genes: k79_34_2 or k79_36_31 or k79_50_50 or k79_94_22

85. Hexokinase (D-mannose:ATP) (HEX4), EC 2.7.1.1, 2.7.1.7
   ATP + D-Mannose -> ADP + H+ + D-Mannose 6-phosphate  (cytosol)
   Genes: k79_53_23 or k79_62_95

86. Phosphomannomutase (PMANM), EC 5.4.2.8
   D-Mannose 1-phosphate <-> D-Mannose 6-phosphate  (cytosol)
   Genes: k79_18_8 or k79_75_66

87. 2-methylcitrate dehydratase (MCITD), EC 4.2.1.79
   2-Methylcitrate -> Cis-2-Methylaconitate + H2O  (cytosol)

88. 2-methylisocitrate dehydratase (MICITDr), EC 4.2.1.99
   Cis-2-Methylaconitate + H2O <-> Methylisocitrate  (cytosol)
   Genes: k79_153_13

89. Maltodextrin glucosidase (maltoheptaose) (MLTG5), EC 3.2.1.20
   H2O + Maltoheptaose -> D-Glucose + Maltohexaose  (cytosol)
   Genes: k79_10_10 or k79_60_27

90. Maltodextrin glucosidase (maltohexaose) (MLTG4), EC 3.2.1.20
   H2O + Maltohexaose -> D-Glucose + Maltopentaose  (cytosol)
   Genes: k79_10_10 or k79_60_27

91. Maltodextrin glucosidase (maltopentaose) (MLTG3), EC 3.2.1.20, 3.2.1.74
   H2O + Maltopentaose -> D-Glucose + Maltotetraose  (cytosol)
   Genes: k79_10_10 or k79_60_27

92. Maltodextrin glucosidase (maltotetraose) (MLTG2)
   H2O + Maltotetraose -> D-Glucose + Maltotriose  (cytosol)
   Genes: k79_10_10 or k79_60_27 or k79_75_102

93. Maltodextrin glucosidase (maltotriose) (MLTG1), EC 3.2.1.20
   H2O + Maltotriose -> D-Glucose + Maltose  (cytosol)
   Genes: k79_10_10 or k79_60_27 or k79_75_102

94. Maltose trehalose isomerase (MTI), EC 5.4.99.16
   Trehalose <-> Maltose  (cytosol)
   Genes: k79_27_14 or k79_90_1 or k79_94_64

95. Maltodextrin phosphorylase (maltopentaose) (MLTP1), EC 2.4.1.1
   Maltopentaose + Phosphate <-> D-Glucose 1-phosphate + Maltotetraose  (cytosol)
   Genes: k79_15_14

96. Maltodextrin phosphorylase (maltohexaose) (MLTP2), EC 2.4.1.1
   Maltohexaose + Phosphate <-> D-Glucose 1-phosphate + Maltopentaose  (cytosol)
   Genes: k79_15_14

97. Maltodextrin phosphorylase (maltoheptaose) (MLTP3), EC 2.4.1.1
   Maltoheptaose + Phosphate <-> D-Glucose 1-phosphate + Maltohexaose  (cytosol)
   Genes: k79_15_14

98. 2-Oxobutanoate formate lyase (OBTFL), EC 2.3.1.54
   2-Oxobutanoate + Coenzyme A -> Formate + Propanoyl-CoA  (cytosol)
   Genes: k79_171_45 or k79_50_46 or k79_50_47 or (k79_50_46 and k79_50_47)

99. Propanoyl-CoA: succinate CoA-transferase (PPCSCT), EC 2.8.3.1
   Propanoyl-CoA + Succinate -> Propionate (n-C3:0) + Succinyl-CoA  (cytosol)

100. Phosphate acetyltransferase (PTA2), EC 2.3.1.222, 2.3.1.8
   Phosphate + Propanoyl-CoA -> Coenzyme A + Propanoyl phosphate  (cytosol)
   Genes: k79_50_59 or k79_55_16

101. Phosphoglycolate phosphatase (PGLYCP), EC 3.1.3.18
   2-Phosphoglycolate + H2O -> Glycolate + Phosphate  (cytosol)
   Genes: k79_180_25 or k79_36_31 or k79_62_17

102. Propane-1,2-diol:NADP+ 1-oxidoreductase (PPDOy), EC 1.1.1
   H+ + D-Lactaldehyde + Nicotinamide adenine dinucleotide phosphate - reduced -> (R)-Propane-1,2-diol + Nicotinamide adenine dinucleotide phosphate  (cytosol)
   Genes: k79_21_10 or k79_48_9

103. Ribose 5-phosphate phosphatase (R5PPpp)
   H2O + Alpha-D-Ribose 5-phosphate -> Phosphate + D-Ribose  (periplasm)
   Genes: k79_104_55

104. Sucrose hydrolyzing enzyme (SUCR), EC 2.4.1.10, 2.4.1.4, 2.4.1.9, 3.2.1.10, 3.2.1.20, 3.2.1.26, 3.2.1.48
   H2O + Sucrose -> D-Fructose + D-Glucose  (cytosol)
   Genes: k79_125_28 or k79_180_24 or k79_36_32 or k79_60_27 or k79_67_1 or k79_94_64

105. D Tagatose 1 phosphate kinase (TAG1PK)
   ATP + D-Tagatose-1-phosphate -> ADP + 3 H+ + D-Tagatose 1,6-biphosphate  (cytosol)
   Genes: k79_133_47 or k79_133_54 or k79_27_43

106. L(+)-tartrate dehydratase (TARTD), EC 4.2.1.32
   L-tartrate -> H2O + Oxaloacetate  (cytosol)
   Genes: k79_55_18

107. Trehalose-6-phosphate hydrolase (TRE6PH), EC 3.2.1.122, 3.2.1.93
   H2O + Alpha,alpha'-Trehalose 6-phosphate -> D-Glucose 6-phosphate + D-Glucose  (cytosol)
   Genes: k79_27_14 or k79_60_27

108. Trehalose-phosphatase (TRE6PP), EC 3.1.3.12
   H2O + Alpha,alpha'-Trehalose 6-phosphate -> Phosphate + Trehalose  (cytosol)
   Genes: k79_12_12

109. UDPglucose 4-epimerase (UDPG4E), EC 5.1.3.2
   UDPglucose <-> UDPgalactose  (cytosol)
   Genes: k79_105_10 or k79_105_12 or k79_125_5 or k79_15_45

110. UDPglucose pyrophosphohydrolase (UDPGPpp), EC 3.6.1.45, 3.6.1.8, 3.6.1.9
   H2O + UDPglucose -> D-Glucose 1-phosphate + 2 H+ + UMP  (periplasm)
   Genes: k79_153_60

111. Uridine hydrolase (URIH), EC 3.2.2.3
   H2O + Uridine -> D-Ribose + Uracil  (cytosol)
   Genes: k79_36_14